Generated from BioCyc Pathway/Genome Database (Guilouf/Stage_IRISA), a genome-scale metabolic model of Bacillus subtilis subsp. subtilis str. 168: subsystems with one or two reactions (part 2 of 2)

PYRIDNUCSAL-PWY, PYRIDNUCSYN-PWY
- H+ + ATP + beta-nicotinate D-ribonucleotide => diphosphate + nicotinate adenine dinucleotide in the CCO-CYTOSOL. ATP:nicotinamide-nucleotide adenylyltransferase (EC 2.7.7.18), encoded by nadD [BSU25640].
- ATP + nicotinate adenine dinucleotide + L-glutamine + H2O => H+ + L-glutamate + AMP + diphosphate + NAD+ in the CCO-CYTOSOL. Deamido-NAD+:L-glutamine amido-ligase (AMP-forming) (EC 6.3.5.1), no gene assigned.

N-acetylglucosamine degradation I
- N-acetyl-D-glucosamine 6-phosphate + H2O => D-glucosamine 6-phosphate + acetate in the CCO-CYTOSOL. N-Acetyl-D-glucosamine-6-phosphate amidohydrolase (EC 3.5.1.25), encoded by nagA [BSU35010].
- alpha-D-glucosamine 6-phosphate + H2O => ammonium + beta-D-fructofuranose 6-phosphate in the CCO-CYTOSOL. 2-amino-2-deoxy-D-glucose-6-phosphate aminohydrolase (ketol isomerizing) (EC 3.5.99.6), encoded by (gamA [BSU02360]) or (nagBA [BSU35020]).

PYRIDNUCSAL-PWY, NAD-BIOSYNTHESIS-II
- H2O + NAD+ => 2 H+ + beta-nicotinamide D-ribonucleotide + AMP in the CCO-CYTOSOL. NAD+ phosphohydrolase (EC 3.6.1.22), no gene assigned.

myo-inositol biosynthesis
- D-glucopyranose 6-phosphate => 1D-myo-inositol 3-monophosphate in the CCO-CYTOSOL. 1D-myo-inositol-3-phosphate lyase (isomerizing) (EC 5.5.1.4), no gene assigned.
- 1D-myo-inositol 3-monophosphate + H2O => myo-inositol + phosphate in the CCO-CYTOSOL. 1D-myo-Inositol 3-phosphate phosphahydrolase (EC 3.1.3.25), encoded by suhB [BSU14670].

PWY-6754, PWY0-1391
- S-methyl-5'-thioadenosine + H2O => S-methyl-5-thio-D-ribose + adenine in the CCO-CYTOSOL. Methylthioadenosine methylthioribohydrolase (EC 3.2.2.16), encoded by mtnN [BSU27270].

1CMET2-PWY, PWY-6613, FOLSYN-PWY, PWY-2201
- 5,10-methenyltetrahydrofolate mono-L-glutamate + H2O <=> 10-formyl-tetrahydrofolate mono-L-glutamate + H+ in the CCO-CYTOSOL. METHENYLTHFCYCLOHYDRO-RXN-5-10-METHENYL-THF/WATER//10-FORMYL-THF/PROTON.46. (EC 3.5.4.9), encoded by folD [BSU24310].

MANNCAT-PWY, PWY-5659
- beta-D-fructofuranose 6-phosphate => D-mannopyranose 6-phosphate in the CCO-CYTOSOL. D-mannose-6-phosphate aldose-ketose-isomerase (EC 5.3.1.8), encoded by (manA [BSU12020]) or (pmiA [BSU35790]).

mannitol degradation I
- D-mannitol 1-phosphate + NAD+ <=> H+ + beta-D-fructofuranose 6-phosphate + NADH in the CCO-CYTOSOL. D-Mannitol-1-phosphate:NAD+ 5-oxidoreductase (EC 1.1.1.17), encoded by mtlD [BSU03990].

PWY-7242, GLUCUROCAT-PWY, GALACT-GLUCUROCAT-PWY
- D-fructuronate + H+ + NADH => NAD+ + D-mannonate in the CCO-CYTOSOL. D-mannonate dehydrogenase (EC 1.1.1.57), encoded by uxuB [BSU12350].
- D-mannonate => H2O + 2-dehydro-3-deoxy-D-gluconate in the CCO-CYTOSOL. D-mannonate hydro-lyase (EC 4.2.1.8), encoded by uxuA [BSU12340].

maltose degradation
- alpha-maltose + phosphate => beta-D-glucose 1-phosphate + beta-D-glucopyranose in the CCO-CYTOSOL. MALTOSE-PHOSPHORYLASE-RXN-ALPHA-MALTOSE/Pi//CPD-448/GLC.30. (EC 2.4.1.8), encoded by mdxK [BSU34570].

glycolate and glyoxylate degradation II
- an oxidized unknown electron acceptor + glycolate => an reduced unknown electron acceptor + glyoxylate in the CCO-CYTOSOL. Glycolate dehydrogenase (EC 1.1.99.14), encoded by glcF [BSU28690] and glcD [BSU28680].
- acetyl-CoA + H2O + glyoxylate => H+ + (S)-malate + CoA in the CCO-CYTOSOL. L-Malate glyoxylate-lyase (CoA-acetylating) (EC 2.3.3.9), no gene assigned.

GLUCONEO-PWY, ANARESP1-PWY, FERMENTATION-PWY
- (S)-malate + NAD+ <=> H+ + oxaloacetate + NADH in the CCO-CYTOSOL. (S)-malate:NAD+ oxidoreductase (EC 1.1.1.37), encoded by mdh [BSU29120].

PWY-5481, ANAEROFRUCAT-PWY
- H+ + NADH + pyruvate => NAD+ + (S)-lactate in the CCO-CYTOSOL. (S)-Lactate:NAD+ oxidoreductase (EC 1.1.1.27), encoded by lctE [BSU03050].

PWY-6507, GALACTUROCAT-PWY, PWY-7242, GLUCUROCAT-PWY, GALACT-GLUCUROCAT-PWY, ENTNER-DOUDOROFF-PWY, GLYCOLYSIS-E-D
- 2-dehydro-3-deoxy-D-gluconate 6-phosphate => D-glyceraldehyde 3-phosphate + pyruvate in the CCO-CYTOSOL. 2-dehydro-3-deoxy-D-gluconate-6-phosphate (EC 4.1.2.14, 4.1.2.55), encoded by kdgA [BSU22100].

PWY-5837, PWY-5840, PWY-5901, PWY-5903
- chorismate => isochorismate in the CCO-CYTOSOL. Chorismate hydroxymutase (EC 5.4.4.2), encoded by (menF [BSU30830]) or (dhbC [BSU31990]).

PWY-5901, PWY-5903
- H2O + isochorismate => pyruvate + (2S,3S)-2,3-dihydroxy-2,3-dihydrobenzoate in the CCO-CYTOSOL. Isochorismate pyruvate-hydrolase (EC 3.3.2.1), encoded by (yaaI [BSU00170]) or (dhbB [BSU31970]).
- NAD+ + (2S,3S)-2,3-dihydroxy-2,3-dihydrobenzoate => H+ + NADH + 2,3-dihydroxybenzoate in the CCO-CYTOSOL. 2,3-dihydro-2,3-dihydroxybenzoate:NAD+ oxidoreductase (EC 1.3.1.28), encoded by dhbA [BSU32000].

NONMEVIPP-PWY, PWY-5123
- isopentenyl diphosphate <=> dimethylallyl diphosphate in the CCO-CYTOSOL. Isopentenyl-diphosphate delta3-delta2-isomerase (EC 5.3.3.2), encoded by fni [BSU22870].

PWY0-1296, SALVADEHYPOX-PWY, PWY-6353
- H+ + H2O + adenosine => ammonium + inosine in the CCO-CYTOSOL. Adenosine aminohydrolase (EC 3.5.4.4), no gene assigned.
- inosine + phosphate => alpha-D-ribose-1-phosphate + hypoxanthine in the CCO-CYTOSOL. inosine:orthophosphate ribosyltransferase (EC 2.4.2.1), encoded by (pupG [BSU23490]) or (deoD [BSU19630]).

PWY-7221, PWY-841, PWY-6125, PWY-5695, PWY-6353, URSIN-PWY
- H2O + NAD+ + IMP => H+ + XMP + NADH in the CCO-CYTOSOL. IMP:NAD+ oxidoreductase (EC 1.1.1.205), encoded by guaB [BSU00090].

adenine salvage
- H+ + H2O + adenine => ammonium + hypoxanthine in the CCO-CYTOSOL. Adenine aminohydrolase (EC 3.5.4.2), encoded by adeC [BSU14520].
- 5-phospho-alpha-D-ribose 1-diphosphate + hypoxanthine => diphosphate + IMP in the CCO-CYTOSOL. IMP:pyrophosphate phosphoribosyltransferase (EC 2.4.2.8), encoded by hprT [BSU00680].

L-homocysteine biosynthesis
- L-homoserine + acetyl-CoA => O-acetyl-L-homoserine + CoA in the CCO-CYTOSOL. Acetyl-CoA:L-homoserine O-acetyltransferase (EC 2.3.1.31), encoded by metAA [BSU21910].
- O-acetyl-L-homoserine + hydrogen sulfide => H+ + L-homocysteine + acetate in the CCO-CYTOSOL. O-Acetyl-L-homoserine acetate-lyase (adding methanethiol) (EC 2.5.1.49), encoded by metI [BSU11870].

HOMOSERSYN-PWY, METSYN-PWY, MET-SAM-PWY
- L-aspartate-semialdehyde + NADH + H+ => L-homoserine + NAD+ in the CCO-CYTOSOL. HOMOSERDEHYDROG-RXN-HOMO-SER/NAD//L-ASPARTATE-SEMIALDEHYDE/NADH/PROTON.51. (EC 1.1.1.3), encoded by hom [BSU32260].
- L-aspartate-semialdehyde + NADPH + H+ => L-homoserine + NADP+ in the CCO-CYTOSOL. HOMOSERDEHYDROG-RXN-HOMO-SER/NADP//L-ASPARTATE-SEMIALDEHYDE/NADPH/PROTON.53. (EC 1.1.1.3), encoded by hom [BSU32260].

1CMET2-PWY, HOMOSER-METSYN-PWY, METSYN-PWY, MET-SAM-PWY, PWY-2201
- L-homocysteine + N5-methyl-tetrahydropteroyl mono-L-glutamate => L-methionine + tetrahydropteroyl mono-L-glutamate in the CCO-CYTOSOL. HOMOCYSMETB12-RXN-HOMO-CYS/5-METHYL-THF//MET/THF.31. (EC 2.1.1.13), encoded by samT [BSU11010].

HOMOSER-METSYN-PWY, METSYN-PWY, MET-SAM-PWY, PWY-6151
- N5-methyl--tetrahydropteroyl tri-L-glutamate + L-homocysteine => tetrahydropteroyl tri-L-glutamate + L-methionine in the CCO-CYTOSOL. 5-methyltetrahydropteroyltri-L-glutamate:L-homocysteine S-methyltransferase (EC 2.1.1.14), encoded by (metE [BSU13180]) or (samT [BSU11010]).

PWY-6614, PWY-6612, FOLSYN-PWY
- 4-aminobenzoate + 6-hydroxymethyl-7,8-dihydropterin diphosphate => 7,8-dihydropteroate + diphosphate in the CCO-CYTOSOL. 2-Amino-4-hydroxy-6-hydroxymethyl-7,8-dihydropteridine- (EC 2.5.1.15), encoded by folP [BSU00770].
- L-glutamate + 7,8-dihydropteroate + ATP => H+ + 7,8-dihydrofolate monoglutamate + phosphate + ADP in the CCO-CYTOSOL. 7,8-dihydropteroate:L-glutamate ligase (ADP-forming) (EC 6.3.2.12), no gene assigned.

PWY-7221, PWY-841, PWY-6125, P1-PWY
- GMP + ATP => GDP + ADP in the CCO-CYTOSOL. ATP:(d)GMP phosphotransferase (EC 2.7.4.8), encoded by gmk [BSU15680].

PWY-6620, P1-PWY
- guanine + 5-phospho-alpha-D-ribose 1-diphosphate => GMP + diphosphate in the CCO-CYTOSOL. GMP:pyrophosphate phosphoribosyltransferase (EC 2.4.2.8), encoded by hprT [BSU00680].

PWY-6608, PWY-6353
- H+ + H2O + guanine => ammonium + xanthine in the CCO-CYTOSOL. Guanine aminohydrolase (EC 3.5.4.3), encoded by guaN [BSU13170].
- GMP + H2O => guanosine + phosphate in the CCO-CYTOSOL. Guanosine 5'-monophosphate phosphohydrolase (EC 3.1.3.5), encoded by (yqfW [BSU25090]) or (yfkN [BSU07840]).

PWY-6703, PWY-6147, PWY-6612, FOLSYN-PWY
- GTP + H2O => H+ + formate + 7,8-dihydroneopterin 3'-triphosphate in the CCO-CYTOSOL. GTP 7,8-8,9-dihydrolase (EC 3.5.4.16), encoded by (folEB [BSU03340]) or (folEA [BSU22780]).

trans, trans-farnesyl diphosphate biosynthesis
- dimethylallyl diphosphate + isopentenyl diphosphate => geranyl diphosphate + diphosphate in the CCO-CYTOSOL. Dimethylallyl-diphosphate:isopentenyl-diphosphate (EC 2.5.1.1), no gene assigned.
- geranyl diphosphate + isopentenyl diphosphate => (2E,6E)-farnesyl diphosphate + diphosphate in the CCO-CYTOSOL. Geranyl-diphosphate:isopentenyl-diphosphate geranyltrans-transferase (EC 2.5.1.10), encoded by ispA [BSU24280].

PWY-7221, PWY-841, PWY-6125
- XMP + ammonium + ATP <=> GMP + AMP + diphosphate + 2 H+ in the CCO-CYTOSOL. Xanthosine-5'-phosphate:ammonia ligase (AMP-forming), encoded by guaA [BSU06360].
- XMP + H2O + L-glutamine + ATP => 2 H+ + L-glutamate + GMP + diphosphate + AMP in the CCO-CYTOSOL. Xanthosine-5'-phosphate:L-glutamine amido-ligase (AMP-forming) (EC 6.3.5.2), encoded by guaA [BSU06360].

1CMET2-PWY, GLYSYN-PWY, SER-GLYSYN-PWY, PWY-2161, PWY-2201
- L-serine + tetrahydropteroyl mono-L-glutamate <=> glycine + 5,10-methylenetetrahydropteroyl mono-L-glutamate + H2O in the CCO-CYTOSOL. GLYOHMETRANS-RXN-SER/THF//GLY/METHYLENE-THF/WATER.33. (EC 2.1.2.1), encoded by glyA [BSU36900].

PWY-6952, PWY0-381
- H2O + a glycerophosphodiester => an alcohol + sn-glycerol 3-phosphate + H+ in the CCO-CYTOSOL. GLYCPDIESTER-RXN (EC 3.1.4.46), encoded by (yhdW [BSU09620]) or (glpQA [BSU02130]) or (glpQ [BSU24180]).

PWY-4261, PWY0-381
- glycerol + ATP => H+ + sn-glycerol 3-phosphate + ADP in the CCO-CYTOSOL. ATP:glycerol 3-phosphotransferase (EC 2.7.1.30), encoded by glpK [BSU09290].

PWY-5981, PWY-5667, PWY4FS-8
- dihydroxyacetone phosphate + NADPH + H+ => sn-glycerol 3-phosphate + NADP+ in the CCO-CYTOSOL. GLYC3PDEHYDROGBIOSYN-RXN-GLYCEROL-3P/NADP//DIHYDROXY-ACETONE-PHOSPHATE/NADPH/PROTON.59. (EC 1.1.1.94), encoded by gpsA [BSU22830].
- CTP + a 1,2-diacyl-sn-glycerol 3-phosphate + H+ => a CDP-diacylglycerol + diphosphate in the CCO-CYTOSOL. CDP diglyceride pyrophosphorylase (EC 2.7.7.41), encoded by cdsA [BSU16540].

L-proline biosynthesis I
- L-glutamate + ATP => gamma-L-glutamyl 5-phosphate + ADP in the CCO-CYTOSOL. ATP:L-glutamate 5-phosphotransferase (EC 2.7.2.11), encoded by (proB [BSU13120]) or (proJ [BSU18470]).
- gamma-L-glutamyl 5-phosphate + NADPH + H+ => L-glutamate-5-semialdehyde + phosphate + NADP+ in the CCO-CYTOSOL. L-Glutamate-5-semialdehyde:NADP+ 5-oxidoreductase (phosphorylationg) (EC 1.2.1.41), encoded by proA [BSU13130].

GLNSYN-PWY, AMMASSIM-PWY
- ammonium + L-glutamate + ATP => H+ + L-glutamine + ADP + phosphate in the CCO-CYTOSOL. L-Glutamate:ammonia ligase (ADP-forming) (EC 6.3.1.2), encoded by glnA [BSU17460].

PWY-7177, PWY-5687, PWY-7221, PWY-841, PWY-6125, ASPARAGINE-BIOSYNTHESIS, PWY-5686-1, ARGSYNBSUB-PWY, PWY-6466, GLUTSYN-PWY, AMMASSIM-PWY, GLUTAMINEFUM-PWY, GLUTAMINDEG-PWY
- L-glutamine + H2O => L-glutamate + ammonium in the CCO-CYTOSOL. L-Glutamine amidohydrolase (EC 3.5.1.2, 3.5.1.38), encoded by (glsA [BSU02430]) or (glsB [BSU14830]) or (pyrG [BSU37150]) or (guaA [BSU06360]) or (asnO [BSU10790]) or (asnB [BSU30540]) or (asnH [BSU39920]) or (carA [BSU11230] and carB [BSU11240]) or (pyrAA [BSU15510] and pyrAB [BSU15520]) or (pdxT [BSU00120] and pdxS [BSU00110]) or (gltB [BSU18440] and gltA [BSU18450]).

TRNA-CHARGING-PWY, PWY-5188
- a tRNAglu + L-glutamate + ATP + H+ => an L-glutamyl-[tRNAGlu] + diphosphate + AMP in the CCO-CYTOSOL. Glutamate--tRNA ligase (EC 6.1.1.17), encoded by gltX [BSU00920].

D-gluconate degradation
- ATP + D-gluconate <=> H+ + D-gluconate 6-phosphate + ADP in the CCO-CYTOSOL. ATP:D-Gluconate 6-phosphotransferase (EC 2.7.1.12), encoded by gntK [BSU40060].

ANAGLYCOLYSIS-PWY, ANAEROFRUCAT-PWY, GLUCOSE1PMETAB-PWY-1
- beta-D-glucopyranose + ATP => H+ + beta-D-glucose 6-phosphate + ADP in the CCO-CYTOSOL. ATP:D-glucose 6-phosphotransferase (EC 2.7.1.2), encoded by glcK [BSU24850].

D-glucarate degradation II
- D-glucarate => 5-dehydro-4-deoxy-D-glucarate + H2O in the CCO-CYTOSOL. D-Glucarate hydro-lyase (EC 4.2.1.40), encoded by gudD [BSU02490].

glycogen biosynthesis I (from ADP-D-Glucose)
- H+ + alpha-D-glucopyranose 1-phosphate + ATP => ADP-alpha-D-glucose + diphosphate in the CCO-CYTOSOL. ATP:alpha-D-glucose-1-phosphate adenyltransferase (EC 2.7.7.27), encoded by glgD [BSU30960] and glgC [BSU30970].

OXIDATIVEPENT-PWY, PENTOSE-P-PWY, GLYCOLYSIS-E-D
- beta-D-glucose 6-phosphate + NADP+ => 6-phospho D-glucono-1,5-lactone + NADPH + H+ in the CCO-CYTOSOL. D-Glucose-6-phosphate:NADP+ 1-oxoreductase (EC 1.1.1.49), encoded by zwf [BSU23850].
- 6-phospho D-glucono-1,5-lactone + H2O => H+ + D-gluconate 6-phosphate in the CCO-CYTOSOL. 6PGLUCONOLACT-RXN (EC 3.1.1.31), encoded by pgl [BSU13010].

PWY-7221, PWY-841, PWY-6125, PPGPPMET-PWY
- GDP + ATP => GTP + ADP in the CCO-CYTOSOL. ATP:nucleoside-diphosphate phosphatransferase (EC 2.7.4.6), encoded by ndk [BSU22730].

PWY-6122, PWY-6277
- N1-(5-phospho-beta-D-ribosyl)glycinamide + formate + ATP => H+ + N2-formyl-N1-(5-phospho-beta-D-ribosyl)glycinamide + ADP + phosphate in the CCO-CYTOSOL. glycinamide ribonucleotide transformylase (EC 2.1.2.-), encoded by purT [BSU02230].

PWY-6613, FOLSYN-PWY, PWY-6121, PWY-841, PWY-6277
- 10-formyl-tetrahydrofolate mono-L-glutamate + N1-(5-phospho-beta-D-ribosyl)glycinamide => tetrahydropteroyl mono-L-glutamate + N2-formyl-N1-(5-phospho-beta-D-ribosyl)glycinamide + H+ in the CCO-CYTOSOL. GART-RXN-10-FORMYL-THF/5-PHOSPHO-RIBOSYL-GLYCINEAMIDE//THF/5-P-RIBOSYL-N-FORMYLGLYCINEAMIDE/PROTON.90. (EC 2.1.2.2), encoded by purN [BSU06510].

D-galactarate degradation II
- galactarate => 5-dehydro-4-deoxy-D-glucarate + H2O in the CCO-CYTOSOL. D-galactarate hydro-lyase (EC 4.2.1.42), encoded by garD [BSU02510].

PWY-5022, PWY-6536
- 2-oxoglutarate + 4-aminobutanoate => L-glutamate + succinate semialdehyde in the CCO-CYTOSOL. 4-Aminobutanoate:2-oxoglutarate aminotransferase (EC 2.6.1.19), encoded by gabT [BSU03900].

PWY-4101, SUCUTIL-PWY
- beta-D-fructofuranose + ATP => H+ + beta-D-fructofuranose 6-phosphate + ADP in the CCO-CYTOSOL. ATP:D-fructose 6-phosphotransferase (EC 2.7.1.4), encoded by gmuE [BSU05860].

PWY-2161, PWY-2201
- tetrahydropteroyl mono-L-glutamate + ATP + formate => 10-formyl-tetrahydrofolate mono-L-glutamate + ADP + phosphate in the CCO-CYTOSOL. FORMATETHFLIG-RXN-THF/ATP/FORMATE//10-FORMYL-THF/ADP/Pi.38. (EC 6.3.4.3), no gene assigned.

ANAGLYCOLYSIS-PWY, PWY-5484, ANAEROFRUCAT-PWY, GLYCOLYSIS, GLYCOLYSIS-E-D, GLUCONEO-PWY, PWY-1861
- fructose 1,6-bisphosphate <=> dihydroxyacetone phosphate + D-glyceraldehyde 3-phosphate in the CCO-CYTOSOL. 1,6-Diphosphofructose aldolase (EC 4.1.2.13), encoded by fbaA [BSU37120].

NONMEVIPP-PWY, PWY-6891, PWY-6895
- H+ + pyruvate + D-glyceraldehyde 3-phosphate => 1-deoxy-D-xylulose 5-phosphate + CO2 in the CCO-CYTOSOL. 1-Deoxy-D-xylulose-5-phosphate pyruvate-lyase (carboxylating) (EC 2.2.1.7), encoded by dxs [BSU24270].

PWY-7184, P1-PWY
- ATP + dTMP => ADP + dTDP in the CCO-CYTOSOL. ATP:dTMP phosphotransferase (EC 2.7.4.9, 2.7.4.12, 2.7.4.13), encoded by tmk [BSU00280].

mixed acid fermentation
- H+ + NADH + pyruvate => NAD+ + (R)-lactate in the CCO-CYTOSOL. (R)-Lactate:NAD+ oxidoreductase (EC 1.1.1.28), no gene assigned.
- ethanol + NAD+ <=> acetaldehyde + NADH + H+ in the CCO-CYTOSOL. Ethanol:NAD+ oxidoreductase (EC 1.1.1.1), no gene assigned.

VALSYN-PWY, BRANCHED-CHAIN-AA-SYN-PWY
- (S)-2-acetolactate + NADPH + H+ => (2R)-2,3-dihydroxy-3-methylbutanoate + NADP+ in the CCO-CYTOSOL. (R)-2,3-Dihydroxy-3-methylbutanoate:NADP+ oxidoreductase (isomerizing) (EC 1.1.1.86), encoded by ilvC [BSU28290].
- (2R)-2,3-dihydroxy-3-methylbutanoate => 3-methyl-2-oxobutanoate + H2O in the CCO-CYTOSOL. (R)-2,3-Dihydroxy-3-methylbutanoate hydro-lyase (EC 4.2.1.9), encoded by ilvD [BSU21870].

1CMET2-PWY, PWY-6614, PWY-6612, FOLSYN-PWY
- 7,8-dihydrofolate monoglutamate + NADPH + H+ => tetrahydropteroyl mono-L-glutamate + NADP+ in the CCO-CYTOSOL. DIHYDROFOLATEREDUCT-RXN-THF/NADP//DIHYDROFOLATE/NADPH/PROTON.37. (EC 1.5.1.3), encoded by dfrA [BSU21810].

PWY-6952, PWY-4261, PWY0-381
- sn-glycerol 3-phosphate [CCO-IN] + ubiquinone-8 [CCO-OUT-CCO-IN] => dihydroxyacetone phosphate [CCO-IN] + ubiquinol-8 [CCO-OUT-CCO-IN]. RXN0-5260-GLYCEROL-3P/UBIQUINONE-8//DIHYDROXY-ACETONE-PHOSPHATE/CPD-9956.63. (EC 1.1.5.3), no gene assigned.

PWY-7226, PWY-841, PWY-7222, PWY-6125
- GDP + a reduced thioredoxin => dGDP + an oxidized thioredoxin + H2O in the CCO-CYTOSOL. GDPREDUCT-RXN (EC 1.17.4.1), no gene assigned.
- dGDP + ATP => dGTP + ADP in the CCO-CYTOSOL. ATP:nucleoside-diphosphate phosphatransferase (EC 2.7.4.6), encoded by ndk [BSU22730].

2'-deoxy-alpha-D-ribose 1-phosphate degradation
- 2-deoxy-alpha-D-ribose 1-phosphate => 2-deoxy-D-ribose 5-phosphate in the CCO-CYTOSOL. D-deoxyribose 1,5-phosphomutase (EC 5.4.2.7), encoded by deoB [BSU23500].
- 2-deoxy-D-ribose 5-phosphate => acetaldehyde + D-glyceraldehyde 3-phosphate in the CCO-CYTOSOL. 2-deoxy-D-ribose-5-phosphate acetaldehyde-lyase (EC 4.1.2.4), encoded by deoC [BSU39420].

PWY-6507, GALACTUROCAT-PWY, PWY-7242, GLUCUROCAT-PWY, GALACT-GLUCUROCAT-PWY
- 2-dehydro-3-deoxy-D-gluconate + ATP => H+ + 2-dehydro-3-deoxy-D-gluconate 6-phosphate + ADP in the CCO-CYTOSOL. ATP:2-dehydro-3-deoxy-D-gluconate 6-phosphotransferase (EC 2.7.1.45, 2.7.1.178), encoded by kdgK [BSU22110].

PWY-6164, ARO-PWY, PWY-6630, PWY-6629
- phosphoenolpyruvate + D-erythrose 4-phosphate + H2O => 3-deoxy-D-arabino-heptulosonate-7-phosphate + phosphate in the CCO-CYTOSOL. Phosphoenolpyruvate:D-erythrose-4-phosphate (EC 2.5.1.54), encoded by aroX [BSU29750].
- 3-deoxy-D-arabino-heptulosonate-7-phosphate => 3-dehydroquinate + phosphate in the CCO-CYTOSOL. 3-DEHYDROQUINATE-SYNTHASE-RXN (EC 4.2.3.4), encoded by aroB [BSU22700].

PWY-7227, PWY-841, PWY-7220, PWY-6126
- dADP + ATP => dATP + ADP in the CCO-CYTOSOL. ATP:nucleoside-diphosphate phosphatransferase (EC 2.7.4.6), encoded by ndk [BSU22730].
- dADP + an oxidized thioredoxin + H2O <=> ADP + a reduced thioredoxin in the CCO-CYTOSOL. ADPREDUCT-RXN (EC 1.17.4.1), no gene assigned.

PWY0-1295, PWY0-163, P1-PWY
- H+ + H2O + cytidine <=> uridine + ammonium in the CCO-CYTOSOL. Cytidine aminohydrolase (EC 3.5.4.5), encoded by cdd [BSU25300].

adenosylcobalamin salvage from cobalamin
- ATP + cob(I)alamin => coenzyme B12 + PPPi in the CCO-CYTOSOL. ATP:cob(I)alamin Co-beta-adenosyltransferase (EC 2.5.1.17), encoded by yvqK [BSU33150].

PWY-7626, TYRSYN, PWY-6630
- chorismate => prephenate in the CCO-CYTOSOL. Chorismate pyruvatemutase (EC 5.4.99.5), encoded by (aroH [BSU22690]) or (aroX [BSU29750]).

PWY0-163, PWY-5687
- CDP + ATP <=> CTP + ADP in the CCO-CYTOSOL. ATP:nucleoside-diphosphate phosphatransferase (EC 2.7.4.6), encoded by ndk [BSU22730].

cardiolipin biosynthesis I
- 2 an L-1-phosphatidyl-glycerol => a cardiolipin + glycerol in the CCO-CYTOSOL. CARDIOLIPSYN-RXN (EC 2.7.8.-), encoded by (clsA [BSU36590]) or (clsB [BSU37190]) or (clsC [BSU37240]).

L-citrulline degradation
- 2 H+ + carbamoyl-phosphate + ADP => ammonium + CO2 + ATP in the CCO-CYTOSOL. ATP:carbamate phosphotransferase (EC 2.7.2.2), no gene assigned.

VALDEG-PWY, VALSYN-PWY, BRANCHED-CHAIN-AA-SYN-PWY, ALANINE-VALINESYN-PWY
- L-valine + 2-oxoglutarate <=> L-glutamate + 3-methyl-2-oxobutanoate in the CCO-CYTOSOL. L-Valine:2-oxoglutarate aminotransferase (EC 2.6.1.42), encoded by (ilvE [BSU02390]) or (ilvK [BSU38550]).

ILEUSYN-PWY, BRANCHED-CHAIN-AA-SYN-PWY, ILEUDEG-PWY
- L-isoleucine + 2-oxoglutarate <=> L-glutamate + (S)-3-methyl-2-oxopentanoate in the CCO-CYTOSOL. L-Isoleucine:2-oxoglutarate aminotransferase (EC 2.6.1.42), encoded by (ilvE [BSU02390]) or (ilvK [BSU38550]).

lactose degradation III
- H2O + alpha-lactose => beta-D-galactose + beta-D-glucopyranose in the CCO-CYTOSOL. Lactase (EC 3.2.1.23), encoded by ganA [BSU34130].

MALTOSECAT-PWY, PWY-6317
- beta-D-glucose 1-phosphate => beta-D-glucose 6-phosphate in the CCO-CYTOSOL. beta-D-Glucose 1-phosphate 1,6-phosphomutase (EC 5.4.2.6), encoded by mdxM [BSU34550].

PWY-5155, PANTOSYN-PWY
- H+ + L-aspartate <=> beta-alanine + CO2 in the CCO-CYTOSOL. L-Aspartate 1-carboxy-lyase (EC 4.1.1.11), encoded by panD [BSU22410].

PWY-2941, HOMOSERSYN-PWY, METSYN-PWY, MET-SAM-PWY
- L-aspartate + ATP => L-aspartyl-4-phosphate + ADP in the CCO-CYTOSOL. ATP:L-aspartate 4-phosphotransferase (EC 2.7.2.4), encoded by (thrD [BSU03790]) or (dapG [BSU16760]) or (lysCA [BSU28470]).
- H+ + NADPH + L-aspartyl-4-phosphate => NADP+ + phosphate + L-aspartate-semialdehyde in the CCO-CYTOSOL. L-Aspartate-4-semialdehyde:NADP+ oxidoreductase (phosphorylating) (EC 1.2.1.11), encoded by asd [BSU16750].

L-glutamate degradation II
- L-aspartate => ammonium + fumarate in the CCO-CYTOSOL. L-Aspartate ammonia-lyase (EC 4.3.1.1), encoded by ansB [BSU23570].

L-asparagine degradation I
- L-asparagine + H2O => L-aspartate + ammonium in the CCO-CYTOSOL. L-Asparagine amidohydrolase (EC 3.5.1.1, 3.5.1.38), encoded by ansA [BSU23580].

ASPARTATE-DEG1-PWY, GLUTDEG-PWY
- L-glutamate + oxaloacetate => L-aspartate + 2-oxoglutarate in the CCO-CYTOSOL. L-Aspartate:2-oxoglutarate aminotransferase (EC 2.6.1.1), encoded by (yhdR [BSU09570]) or (yugH [BSU31400]) or (aspB [BSU22370]).

ARGSYNBSUB-PWY, PWY-4983
- L-aspartate + L-citrulline + ATP => H+ + L-arginino-succinate + diphosphate + AMP in the CCO-CYTOSOL. L-Citrulline:L-aspartate ligase (AMP-forming) (EC 6.3.4.5), encoded by argG [BSU29450].
- L-arginino-succinate => L-arginine + fumarate in the CCO-CYTOSOL. N-(L-Argininosuccinate) arginie-lyase (EC 4.3.2.1), encoded by argH [BSU29440].

ARGASEDEG-PWY, ARG-PRO-PWY
- H2O + L-arginine => urea + L-ornithine in the CCO-CYTOSOL. L-Arginine amidinohydrolase (EC 3.5.3.1), encoded by argI [BSU40320].

PWY0-823, PWY0-1299
- H+ + L-arginine => CO2 + agmatine in the CCO-CYTOSOL. L-Arginine carboxy-lyase (EC 4.1.1.19), encoded by speA [BSU14630].

melibiose degradation
- H2O + melibiose => alpha-D-galactose + beta-D-glucopyranose in the CCO-CYTOSOL. alpha-D-Glucoside glucohydrolase (EC 3.2.1.22), encoded by melA [BSU30300].

L-alanine degradation IV
- NAD+ + H2O + L-alanine <=> H+ + ammonium + NADH + pyruvate in the CCO-CYTOSOL. L-Alanine:NAD+ oxidoreductase (deaminating) (EC 1.4.1.1), encoded by ald [BSU31930].

L-arginine degradation III (arginine decarboxylase/agmatinase pathway)
- H2O + agmatine => urea + putrescine in the CCO-CYTOSOL. Agmatine amidinohydrolase (EC 3.5.3.11), encoded by speB [BSU37490].

PWY-7219, PWY-841, PWY-6126, P1-PWY
- AMP + ATP => 2 ADP in the CCO-CYTOSOL. ATP:AMP phosphotransferase (EC 2.7.4.3), encoded by adk [BSU01370].

PWY-6610, P1-PWY
- 5-phospho-alpha-D-ribose 1-diphosphate + adenine => AMP + diphosphate in the CCO-CYTOSOL. AMP:pyrophosphate phosphoribosyltransferase (EC 2.4.2.7), encoded by apt [BSU27610].

PWY0-1296, P1-PWY
- adenosine + phosphate => alpha-D-ribose-1-phosphate + adenine in the CCO-CYTOSOL. Adenosine:orthophosphate ribosyltransferase (EC 2.4.2.1), encoded by (pupG [BSU23490]) or (deoD [BSU19630]).

lipoate biosynthesis and incorporation III (Bacillus)
- a [lipoyl-carrier protein] N6-octanoyl-L-lysine + 2 S-adenosyl-L-methionine + 2 a sulfurated + 2 a reduced [2Fe-2S] ferredoxin => a [lipoyl-carrier protein]-N6-lipoyl-L-lysine + 2 5'-deoxyadenosine + 2 L-methionine + 2 an unsulfurated + 2 an oxidized [2Fe-2S] ferredoxin in the CCO-CYTOSOL. LS (EC 2.8.1.8), encoded by lipA [BSU32330].
- an octanoyl-[acp] + [glycine cleavage system lipoyl-carrier protein]-L-lysine => a [glycine-cleavage complex H protein] N6-octanoyl-L-lysine + a holo-[acyl-carrier protein] + H+ in the CCO-CYTOSOL. octanoyl:GcvH transferase (EC 2.3.1.181), encoded by lipM [BSU24530].

PWY-7222, PWY-6125
- GTP + a reduced flavodoxin => dGTP + an oxidized flavodoxin + H2O in the CCO-CYTOSOL. RXN0-746 (EC 1.17.4.2), no gene assigned.
- GDP + a reduced NrdH glutaredoxin-like protein => dGDP + an oxidized NrdH glutaredoxin-like protein + H2O in the CCO-CYTOSOL. RXN0-748 (EC 1.17.4.1), no gene assigned.

ILEUDEG-PWY, VALDEG-PWY, PWY-5046
- an [apo BCAA dehydrogenase E2 protein] N6-dihydrolipoyl-L-lysine + NAD+ => an [apo BCAA dehydrogenase E2 protein] N6-lipoyl-L-lysine + NADH + H+ in the CCO-CYTOSOL. RXN-7719 (EC 1.8.1.4), encoded by (bkdB [BSU24030]) or (lpdV [BSU24060]) or (pdhD [BSU14610]) or (acoL [BSU08090]).

fatty acid biosynthesis initiation II
- acetyl-CoA + a holo-[acyl-carrier protein] => CoA + an acetyl-[acp] in the CCO-CYTOSOL. acetyl-CoA:[acyl-carrier-protein] S-acetyltransferase (EC 2.3.1.38, 2.3.1.85, 2.3.1.86), no gene assigned.

PWY-5676, P163-PWY, CENTFERM-PWY
- 2 acetyl-CoA <=> acetoacetyl-CoA + CoA in the CCO-CYTOSOL. Acetyl-CoA:acetyl-CoA C-acetyltransferase (EC 2.3.1.9), encoded by yhfS [BSU10350].

PWY-5938, PWY-5939, P125-PWY, VALSYN-PWY, BRANCHED-CHAIN-AA-SYN-PWY
- H+ + 2 pyruvate => (S)-2-acetolactate + CO2 in the CCO-CYTOSOL. (S)-2-acetolactate pyruvate-lyase (carboxylating) (EC 2.2.1.6), encoded by (ilvH [BSU28300] and ilvB [BSU28310]) or (alsS [BSU36010]).

PWY-5939, P125-PWY
- H+ + (S)-2-acetolactate => (R)-acetoin + CO2 in the CCO-CYTOSOL. (2S)-2-hydroxy-2-methyl-3-oxobutanoate carboxy-lyase [(3R)-3-hydroxybutan-2-one-forming] (EC 4.1.1.5), encoded by alsD [BSU36000].

PWY0-1313, ACETATEUTIL-PWY
- CoA + acetate + ATP => acetyl-CoA + diphosphate + AMP in the CCO-CYTOSOL. Acetate:CoA ligase (AMP-forming) (EC 6.2.1.1), encoded by acsA [BSU29680].

PWY-7180, FERMENTATION-PWY
- NAD+ + CoA + acetaldehyde <=> H+ + NADH + acetyl-CoA in the CCO-CYTOSOL. acetaldehyde:NAD+ oxidoreductase (CoA-acetylating) (EC 1.2.1.10), no gene assigned.

8-amino-7-oxononanoate biosynthesis III
- CoA + pimelate + ATP => pimeloyl-CoA + diphosphate + AMP in the CCO-CYTOSOL. 6-CARBOXYHEXANOATE--COA-LIGASE-RXN (EC 6.2.1.14), encoded by bioW [BSU30240].
- H+ + pimeloyl-CoA + L-alanine => CO2 + CoA + 8-amino-7-oxononanoate in the CCO-CYTOSOL. 7KAPSYN-RXN (EC 2.3.1.47), encoded by bioFC [BSU30220].

thioredoxin pathway
- an oxidized thioredoxin + NADPH + H+ => a reduced thioredoxin + NADP+ in the CCO-CYTOSOL. NADP-thioredoxin reductase (EC 1.8.1.9), encoded by (ffoR [BSU03270]) or (trxB [BSU34790]).
- a reduced thioredoxin + an oxidized unknown electron acceptor => an oxidized thioredoxin + an reduced unknown electron acceptor in the CCO-CYTOSOL. THIOREDOXIN-RXN, no gene assigned.

OXIDATIVEPENT-PWY, PENTOSE-P-PWY
- D-gluconate 6-phosphate + NADP+ => D-ribulose 5-phosphate + CO2 + NADPH in the CCO-CYTOSOL. 6-Phospho-D-gluconate:NADP+ 2-oxidoreductase (decarboxylating) (EC 1.1.1.44), encoded by (gndA [BSU23860]) or (gntZ [BSU40080]).

ANAGLYCOLYSIS-PWY, PWY-5484, ANAEROFRUCAT-PWY, GLYCOLYSIS, GLYCOLYSIS-E-D, PWY-1861
- ATP + beta-D-fructofuranose 6-phosphate => H+ + ADP + fructose 1,6-bisphosphate in the CCO-CYTOSOL. 6PFRUCTPHOS-RXN (EC 2.7.1.11), encoded by pfkA [BSU29190].

PWY-5695, PWY-6353, URSIN-PWY
- XMP + H2O => xanthosine + phosphate in the CCO-CYTOSOL. Xanthosine 5'-phosphate phosphohydrolase (EC 3.1.3.5), encoded by (yqfW [BSU25090]) or (yfkN [BSU07840]).

S-methyl-5'-thioadenosine degradation I
- ATP + S-methyl-5-thio-D-ribose => H+ + ADP + S-methyl-5-thio-alpha-D-ribose 1-phosphate in the CCO-CYTOSOL. 5-METHYLTHIORIBOSE-KINASE-RXN (EC 2.7.1.100), encoded by mtnK [BSU13560].

fatty acid biosynthesis initiation III
- a malonyl-[acp] + H+ => an acetyl-[acp] + CO2 in the CCO-CYTOSOL. Malonyl-ACP decarboxylase (EC 2.3.1.-), encoded by pksF [BSU17140].

PWY-6497, PWY-6499
- H+ + 5-dehydro-4-deoxy-D-glucarate => CO2 + H2O + 2,5-dioxopentanoate in the CCO-CYTOSOL. 4.2.1.41-RXN, encoded by kdgD [BSU02460].
- 2,5-dioxopentanoate + H2O + NADP+ => 2-oxoglutarate + NADPH + 2 H+ in the CCO-CYTOSOL. 25-DIOXOVALERATE-DEHYDROGENASE-RXN (EC 1.2.1.26), encoded by gucD [BSU02470].

VALDEG-PWY, PWY-5046
- 3-methyl-2-oxobutanoate + an [apo BCAA dehydrogenase E2 protein] N6-lipoyl-L-lysine + H+ => an [apo BCAA dehydrogenase E2 protein] N6-S-[2-methylpropanoyl]dihydrolipoyl-L-lysine + CO2 in the CCO-CYTOSOL. 1.2.4.4-RXN, encoded by (bkdAB [BSU24040]) or (bkdAA [BSU24050]) or (bkdB [BSU24030]).
- an [apo BCAA dehydrogenase E2 protein] N6-S-[2-methylpropanoyl]dihydrolipoyl-L-lysine + CoA => isobutanoyl-CoA + an [apo BCAA dehydrogenase E2 protein] N6-dihydrolipoyl-L-lysine in the CCO-CYTOSOL. 2.3.1.168-RXN, encoded by bkdB [BSU24030].

PWY-7220, PWY-6126
- ADP + a reduced NrdH glutaredoxin-like protein => dADP + an oxidized NrdH glutaredoxin-like protein + H2O in the CCO-CYTOSOL. RXN0-747 (EC 1.17.4.1), no gene assigned.
- ATP + a reduced flavodoxin => dATP + an oxidized flavodoxin + H2O in the CCO-CYTOSOL. RXN0-745 (EC 1.17.4.2), no gene assigned.

sucrose degradation I (sucrose phosphotransferase)
- sucrose 6-phosphate + H2O => beta-D-glucose 6-phosphate + beta-D-fructofuranose in the CCO-CYTOSOL. 3.2.1.26-RXN (EC 3.2.1.-), encoded by sacA [BSU38040].

PWY-5022, PWY-5676, P163-PWY, CENTFERM-PWY
- crotonyl-CoA + a reduced electron-transfer flavoprotein => butanoyl-CoA + an oxidized electron-transfer flavoprotein + H+ in the CCO-CYTOSOL. 3-hydroxyacyl CoA reductase (EC 1.3.8.1), encoded by (mmgC [BSU24150]) or (ldeJ [BSU18260]).

PWY-5965, PWY-5966
- an acetyl-[acp] + a malonyl-[acp] + H+ => a holo-[acyl-carrier protein] + an acetoacetyl-[acp] + CO2 in the CCO-CYTOSOL. 3-OXOACYL-ACP-SYNTH-BASE-RXN (EC 2.3.1.41, 2.3.1.85, 2.3.1.86), encoded by (fabHB [BSU10170]) or (fabHA [BSU11330]) or (fabF [BSU11340]).

ANAGLYCOLYSIS-PWY, PWY-5484, ANAEROFRUCAT-PWY, GLYCOLYSIS, GLYCOLYSIS-E-D, GLUCONEO-PWY, ANARESP1-PWY
- 2-phospho-D-glycerate <=> phosphoenolpyruvate + H2O in the CCO-CYTOSOL. 2PGADEHYDRAT-RXN (EC 4.2.1.11), encoded by eno [BSU33900].

fructose degradation
- ATP + beta-D-fructofuranose 1-phosphate <=> H+ + ADP + fructose 1,6-bisphosphate in the CCO-CYTOSOL. 1PFRUCTPHOSN-RXN (EC 2.7.1.56), encoded by fruK [BSU14390].